# Pentose phosphate pathway - Microbacterium sp. Nx66
KEGG pathway minx00030
Organism: Microbacterium sp. Nx66 (Prokaryotes > Bacteria > Actinomycetota > Microbacterium)
Derived from the reference map by orthology, which does not show that the pathway is active here.
Only part of this genome's gene assignments is listed here.
Class: Metabolism > Carbohydrate metabolism

[Pentose phosphate pathway, oxidative phase, glucose-6P => ribulose-5P (module M00006, complete in this genome)]
(1) beta-D-Glucose 6-phosphate => D-Glucono-1,5-lactone 6-phosphate. beta-D-Glucose 6-phosphate + NADP+ <=> D-Glucono-1,5-lactone 6-phosphate + NADPH + H+ (R02736, EC 1.1.1.363, 1.1.1.49). Catalysed by glucose-6-phosphate 1-dehydrogenase: zwf (MICNX66_1912). Alternatively: beta-D-Glucose 6-phosphate + NAD+ <=> D-Glucono-1,5-lactone 6-phosphate + NADH + H+ (R10907, EC 1.1.1.363). Catalysed by glucose-6-phosphate 1-dehydrogenase: zwf.
(2) D-Glucono-1,5-lactone 6-phosphate => 6-Phospho-D-gluconate. D-Glucono-1,5-lactone 6-phosphate + H2O <=> 6-Phospho-D-gluconate (R02035, EC 3.1.1.31). Catalysed by 6-phosphogluconolactonase: pgl (MICNX66_1914).
(3) 6-Phospho-D-gluconate => D-Ribulose 5-phosphate. 6-Phospho-D-gluconate + NADP+ <=> D-Ribulose 5-phosphate + CO2 + NADPH + H+ (R01528, EC 1.1.1.44). Catalysed by 6-phosphogluconate dehydrogenase: gndA (MICNX66_2319). Alternatively: 6-Phospho-D-gluconate + NAD+ <=> D-Ribulose 5-phosphate + CO2 + NADH + H+ (R10221, EC 1.1.1.343). Catalysed by 6-phosphogluconate dehydrogenase: gndA.

[Pentose phosphate pathway, non-oxidative phase, fructose-6P => ribose-5P (module M00007, complete in this genome)]
(1) D-Fructose 6-phosphate + D-Glyceraldehyde 3-phosphate <=> D-Erythrose 4-phosphate + D-Xylulose 5-phosphate (R01067, EC 2.2.1.1). Catalysed by transketolase: tkt (MICNX66_1909).
(2) D-Erythrose 4-phosphate + D-Fructose 6-phosphate <=> Sedoheptulose 7-phosphate + D-Glyceraldehyde 3-phosphate. Reaction R08575.
(3) Sedoheptulose 7-phosphate + D-Glyceraldehyde 3-phosphate <=> D-Ribose 5-phosphate + D-Xylulose 5-phosphate (R01641, EC 2.2.1.1). Catalysed by transketolase: tkt.
(4) D-Xylulose 5-phosphate <=> D-Ribulose 5-phosphate. Reaction R01529.
(5) D-Ribulose 5-phosphate <=> D-Ribose 5-phosphate. D-Ribose 5-phosphate <=> D-Ribulose 5-phosphate (R01056, EC 5.3.1.6). Catalysed by ribose 5-phosphate isomerase B: rpiB (MICNX66_1639).

[Pentose phosphate pathway (Pentose phosphate cycle) (module M00004, partly present)]
(1) beta-D-Glucose 6-phosphate => D-Glucono-1,5-lactone 6-phosphate. Reaction R02736 (zwf), as in step 1 of module M00006. Alternatively: Reaction R10907 (zwf), as in step 1 of module M00006.
(2) D-Glucono-1,5-lactone 6-phosphate => 6-Phospho-D-gluconate. Reaction R02035 (pgl), as in step 2 of module M00006.
(3) 6-Phospho-D-gluconate => D-Ribulose 5-phosphate. Reaction R01528 (gndA), as in step 3 of module M00006. Alternatively: Reaction R10221 (gndA), as in step 3 of module M00006.
(4) D-Ribulose 5-phosphate <=> D-Xylulose 5-phosphate. Reaction R01529.
(5) From the product of step 3: D-Ribulose 5-phosphate <=> D-Ribose 5-phosphate. Reaction R01056 (rpiB), as in step 5 of module M00007.
(6) D-Ribose 5-phosphate + D-Xylulose 5-phosphate <=> Sedoheptulose 7-phosphate + D-Glyceraldehyde 3-phosphate. Reaction R01641 (tkt), as in step 3 of module M00007.
(7) Sedoheptulose 7-phosphate + D-Glyceraldehyde 3-phosphate <=> D-Erythrose 4-phosphate + D-Fructose 6-phosphate. Reaction R08575.
(8) D-Erythrose 4-phosphate + D-Xylulose 5-phosphate <=> D-Fructose 6-phosphate + D-Glyceraldehyde 3-phosphate. Reaction R01067 (tkt), as in step 1 of module M00007.
(9) D-Fructose 6-phosphate <=> alpha-D-Glucose 6-phosphate. alpha-D-Glucose 6-phosphate <=> D-Fructose 6-phosphate (R13199, EC 5.3.1.9). Catalysed by glucose-6-phosphate isomerase, archaeal: pgiA (MICNX66_3107).
(10) alpha-D-Glucose 6-phosphate <=> beta-D-Glucose 6-phosphate (R02739, EC 5.3.1.9). Catalysed by glucose-6-phosphate isomerase, archaeal: pgiA.

[Further reactions]
  D-Fructose 6-phosphate => D-Fructose 1,6-bisphosphate. ATP + D-Fructose 6-phosphate <=> ADP + D-Fructose 1,6-bisphosphate (R00756, EC 2.7.1.11). Catalysed by ATP-dependent phosphofructokinase / diphosphate-dependent phosphofructokinase: pfp (MICNX66_1416).
  D-Ribose 5-phosphate <=> 5-Phospho-alpha-D-ribose 1-diphosphate. ATP + D-Ribose 5-phosphate <=> AMP + 5-Phospho-alpha-D-ribose 1-diphosphate (R01049, EC 2.7.6.1). Catalysed by ribose-phosphate pyrophosphokinase: prs (MICNX66_2328).
  D-Fructose 6-phosphate <=> D-Fructose 1,6-bisphosphate. Diphosphate + D-Fructose 6-phosphate <=> Orthophosphate + D-Fructose 1,6-bisphosphate (R00764, EC 2.7.1.90). Catalysed by ATP-dependent phosphofructokinase / diphosphate-dependent phosphofructokinase: pfp.
  D-Fructose 1,6-bisphosphate => D-Fructose 6-phosphate. D-Fructose 1,6-bisphosphate + H2O <=> D-Fructose 6-phosphate + Orthophosphate (R00762, EC 3.1.3.11). Catalysed by fructose-1,6-bisphosphatase II: glpX (MICNX66_1112).
  alpha-D-Glucose 6-phosphate <=> beta-D-Fructose 6-phosphate (R02740, EC 5.3.1.9). Catalysed by glucose-6-phosphate isomerase, archaeal: pgiA.
  D-Gluconic acid => 6-Phospho-D-gluconate. ATP + D-Gluconic acid <=> ADP + 6-Phospho-D-gluconate (R01737, EC 2.7.1.12). Catalysed by gluconokinase: idnK (MICNX66_2317).
  D-Ribose <=> D-Ribose 5-phosphate. ATP + D-Ribose <=> ADP + D-Ribose 5-phosphate (R01051, EC 2.7.1.15). Catalysed by ribokinase: rbsK (MICNX66_0034), rbsK (MICNX66_2687), rbsK (MICNX66_3127).
  alpha-D-Ribose 1-phosphate <=> D-Ribose 5-phosphate (R01057, EC 5.4.2.2). Catalysed by phosphoglucomutase: pgm (MICNX66_3025).
  Deoxyribose <=> 2-Deoxy-D-ribose 5-phosphate. 2-Deoxy-D-ribose 5-phosphate + ADP <=> Deoxyribose + ATP (R02750, EC 2.7.1.15). Catalysed by ribokinase: rbsK.

[Modules complete in this genome]
  PRPP biosynthesis, ribose-5P => PRPP (M00005)
  Pentose phosphate pathway, oxidative phase, glucose-6P => ribulose-5P (M00006)
  Pentose phosphate pathway, non-oxidative phase, fructose-6P => ribose-5P (M00007)
